One subsystem of Path2Models BMID000000142592, a genome-scale metabolic model of Leuconostoc carnosum (strain JB16): 1 reaction and 1 gene.
The model assigns no subsystems; reactions are grouped by the KEGG pathway of their KEGG reaction, so a group may be only a fragment of its pathway. Arrows are two-way because the pipeline did not curate directions.

reaction | equation | compartment | EC | gene rule | PMID
ATP:D-glucose 6-phosphotransferase | H(+) + beta-D-glucose 6-phosphate(2-) + ADP <=> ATP + D-glucopyranose | intracellular | 2.7.1.1, 2.7.1.2 | C270_02930 | -

Subsystem: Butirosin and neomycin biosynthesis